androstenedione degradation in an organism or community that the file does not name
Subsystem of filtered-Reactions.tbl (DriesClose/Validation-PaRMMoSaHN), a genome-scale metabolic model of an organism or community that the file does not name. It holds 19 reactions and 2 genes.

1. Succinyl-CoA:acetyl-CoA C-acyltransferase (rxn00598_c0), EC 2.3.1.9, 2.3.1.16
   CoA + 3-Oxoadipyl-CoA → Acetyl-CoA + Succinyl-CoA  (cytosol)
   Genes: BCPNCO_14705 or BCPNCO_19510

2. acetyl-CoA:propanoyl-CoA 2-C-acetyltransferase (rxn00676_c0), EC 2.3.1.9, 2.3.1.16
   Acetyl-CoA + Propionyl-CoA ⇌ CoA + 2-Methylacetoacetyl-CoA  (cytosol)
   Genes: BCPNCO_14705 or BCPNCO_19510

3. butanoyl-CoA:acetyl-CoA C-butanoyltransferase (rxn00874_c0), EC 2.3.1.9, 2.3.1.16
   Acetyl-CoA + Butyryl-CoA ⇌ CoA + 3-Oxohexanoyl-CoA  (cytosol)
   Genes: BCPNCO_14705 or BCPNCO_19510

4. Octanoyl-CoA:acetyl-CoA C-acyltransferase (rxn02680_c0), EC 2.3.1.9, 2.3.1.16
   Acetyl-CoA + Octanoyl-CoA ⇌ CoA + 3-Oxodecanoyl-CoA  (cytosol)
   Genes: BCPNCO_14705 or BCPNCO_19510

5. myristoyl-CoA:acetylCoA C-myristoyltransferase (rxn02804_c0), EC 2.3.1.9, 2.3.1.16
   Acetyl-CoA + Myristoyl-CoA ⇌ CoA + 3-Oxopalmitoyl-CoA  (cytosol)
   Genes: BCPNCO_14705 or BCPNCO_19510

6. Decanoyl-CoA:acetyl-CoA C-acyltransferase (rxn03243_c0), EC 2.3.1.9, 2.3.1.16
   Acetyl-CoA + Decanoyl-CoA ⇌ CoA + 3-Oxododecanoyl-CoA  (cytosol)
   Genes: BCPNCO_14705 or BCPNCO_19510

7. Hexanoyl-CoA:acetyl-CoA C-acyltransferase (rxn03248_c0), EC 2.3.1.9, 2.3.1.16
   Acetyl-CoA + Hexanoyl-CoA ⇌ CoA + 3-Oxooctanoyl-CoA  (cytosol)
   Genes: BCPNCO_14705 or BCPNCO_19510

8. rxn03796 (rxn03796_c0), EC 2.3.1.9, 2.3.1.16
   CoA + Benzoyl acetyl-CoA ⇌ H+ + Acetyl-CoA + Benzoyl-CoA  (cytosol)
   Genes: BCPNCO_14705 or BCPNCO_19510

9. Acyl-CoA:acetyl-CoA C-acyltransferase (rxn05831_c0), EC 2.3.1.9, 2.3.1.16
   Acetyl-CoA + Acyl-CoA ⇌ CoA + 3-Oxoacyl-CoA  (cytosol)
   Genes: BCPNCO_14705 or BCPNCO_19510

10. Lauroyl-CoA:acetyl-CoA C-acyltransferase (rxn06510_c0), EC 2.3.1.9, 2.3.1.16
   Acetyl-CoA + Lauroyl-CoA ⇌ CoA + 3-Oxotetradecanoyl-CoA  (cytosol)
   Genes: BCPNCO_14705 or BCPNCO_19510

11. rxn07681 (rxn07681_c0), EC 2.3.1.9, 2.3.1.16
   Acetyl-CoA + OPC6-CoA ⇌ CoA + 3-Oxo-OPC8-CoA  (cytosol)
   Genes: BCPNCO_14705 or BCPNCO_19510

12. rxn07685 (rxn07685_c0), EC 2.3.1.9, 2.3.1.16
   Acetyl-CoA + OPC4-CoA ⇌ CoA + 3-Oxo-OPC6-CoA  (cytosol)
   Genes: BCPNCO_14705 or BCPNCO_19510

13. rxn07689 (rxn07689_c0), EC 2.3.1.9, 2.3.1.16
   Acetyl-CoA + (+)-7-Isojasmonic acid CoA ⇌ CoA + 3-Oxo-OPC4-CoA  (cytosol)
   Genes: BCPNCO_14705 or BCPNCO_19510

14. rxn07727 (rxn07727_c0), EC 2.3.1.9, 2.3.1.16
   Acetyl-CoA + (4Z,7Z,10Z,13Z,16Z,19Z)-Docosahexaenoyl-CoA ⇌ CoA + (6Z,9Z,12Z,15Z,18Z,21Z)-3-Oxotetracosahexa-6,9,12,15,18,21-enoyl-CoA  (cytosol)
   Genes: BCPNCO_14705 or BCPNCO_19510

15. rxn07743 (rxn07743_c0), EC 2.3.1.9, 2.3.1.16
   Acetyl-CoA + (4Z,7Z,10Z,13Z,16Z)-Docosapentaenoyl-CoA ⇌ CoA + (6Z,9Z,12Z,15Z,18Z)-3-Oxotetracosapenta-6,9,12,15,18-enoyl-CoA  (cytosol)
   Genes: BCPNCO_14705 or BCPNCO_19510

16. 7-methyl-3-oxo-6-octenoyl-CoA:acetyl-CoA C-acyltransferase (rxn07880_c0), EC 2.3.1.9, 2.3.1.16
   CoA + 7-Methyl-3-oxo-6-octenoyl-CoA ⇌ Acetyl-CoA + 5-Methylhex-4-enoyl-CoA  (cytosol)
   Genes: BCPNCO_14705 or BCPNCO_19510

17. 3-methylcrotonyl-CoA:acetyl-CoA C-acyltransferase (rxn07884_c0), EC 2.3.1.9, 2.3.1.16
   CoA + 5-Methyl-3-oxo-4-hexenoyl-CoA ⇌ H+ + Acetyl-CoA + Dimethylacryloyl-CoA  (cytosol)
   Genes: BCPNCO_14705 or BCPNCO_19510

18. acetyl-CoA C-acyltransferase, putative / 3-ketoacyl-CoA thiolase, putative (rxn03288_c0), EC 2.3.1.9, 2.3.1.16
   CoA + 3alpha,7alpha-Dihydroxy-5beta-24-oxocholestanoyl-CoA → Propionyl-CoA + Chenodeoxyglycocholoyl-CoA  (cytosol)
   Genes: BCPNCO_14705 or BCPNCO_19510

19. 3-ketoacyl-CoA thiolase (rxn08767_c0), EC 2.3.1.9, 2.3.1.16
   CoA + 3-Oxostearoyl-CoA → H+ + Acetyl-CoA + Palmitoyl-CoA  (cytosol)
   Genes: BCPNCO_14705 or BCPNCO_19510

Genes: BCPNCO_14705, BCPNCO_19510